Alternate Carbon Metabolism in an organism or community that the file does not name
Subsystem of bin.3.permissive (franciscozorrilla/metaGEM), a genome-scale metabolic model of an organism or community that the file does not name. It holds 21 reactions and 7 genes.
The model file names no subsystems; reactions are grouped by the subsystem or pathway that their identifiers have in BiGG, VMH, KEGG or MetaCyc, so a group may be only a fragment of its pathway.

1. Arabinose-5-phosphate isomerase, EC 5.3.1.13
   D-Ribulose 5-phosphate <-> D-Arabinose 5-phosphate  (cytosol)

2. Alcohol dehydrogenase (butanol), EC 1.1.1, 1.1.1.-
   NAD+ + Butanol <-> Butanal + H+ + NADH  (cytosol)
   Genes: NODE_36_length_24083_cov_5_408690

3. Lactaldehyde dehydrogenase, EC 1.2.1.22
   H2O + L-Lactaldehyde + NAD+ -> 2 H+ + L-Lactate + NADH  (cytosol)
   Genes: NODE_36_length_24083_cov_5_408690

4. Maltodextrin glucosidase (maltoheptaose), EC 3.2.1.20
   H2O + Maltoheptaose -> D-Glucose + Maltohexaose  (cytosol)
   Genes: NODE_37_length_22380_cov_6_996596

5. Maltodextrin glucosidase (maltohexaose), EC 3.2.1.20
   H2O + Maltohexaose -> D-Glucose + Maltopentaose  (cytosol)
   Genes: NODE_37_length_22380_cov_6_996596

6. Maltodextrin glucosidase (maltopentaose), EC 3.2.1.74
   H2O + Maltopentaose -> D-Glucose + Maltotetraose  (cytosol)
   Genes: NODE_37_length_22380_cov_6_996596

7. Maltodextrin glucosidase (maltotetraose)
   H2O + Maltotetraose -> D-Glucose + Maltotriose  (cytosol)
   Genes: NODE_37_length_22380_cov_6_996596

8. Amylomaltase (maltotriose), EC 2.4.1.25
   Maltose + Maltotriose -> D-Glucose + Maltotetraose  (cytosol)

9. Maltodextrin phosphorylase (maltopentaose), EC 2.4.1.1
   Maltopentaose + Phosphate <-> D-Glucose 1-phosphate + Maltotetraose  (cytosol)
   Genes: NODE_7_length_43590_cov_7_085678

10. Maltodextrin phosphorylase (maltohexaose), EC 2.4.1.1
   Maltohexaose + Phosphate <-> D-Glucose 1-phosphate + Maltopentaose  (cytosol)
   Genes: NODE_7_length_43590_cov_7_085678

11. Maltodextrin phosphorylase (maltoheptaose), EC 2.4.1.1
   Maltoheptaose + Phosphate <-> D-Glucose 1-phosphate + Maltohexaose  (cytosol)
   Genes: NODE_7_length_43590_cov_7_085678

12. Phosphoglucomutase, EC 5.4.2.5
   D-Glucose 1-phosphate <-> D-Glucose 6-phosphate  (cytosol)
   Genes: NODE_58_length_12616_cov_6_699865

13. UDPglucose--hexose-1-phosphate uridylyltransferase, EC 2.7.7.12
   Alpha-D-Galactose 1-phosphate + UDPglucose <-> D-Glucose 1-phosphate + UDPgalactose  (cytosol)

14. Maltodextrin glucosidase (maltotriose), EC 3.2.1.20
   H2O + Maltotriose -> D-Glucose + Maltose  (cytosol)
   Genes: NODE_37_length_22380_cov_6_996596

15. Methylmalonyl-CoA mutase
   Succinyl-CoA -> (S)-Methylmalonyl-CoA  (cytosol)

16. 2-Oxobutanoate formate lyase, EC 2.3.1.54
   2-Oxobutanoate + CoA -> Formate + Propanoyl-CoA  (cytosol)
   Genes: NODE_82_length_5614_cov_6_942076

17. Phosphate acetyltransferase, EC 2.3.1.8
   Phosphate + Propanoyl-CoA -> CoA + Propanoyl phosphate  (cytosol)

18. Propionate kinase, EC 2.7.2.15
   ADP + Propanoyl phosphate <-> ATP + Propionate (n-C3:0)  (cytosol)
   Genes: NODE_95_length_3570_cov_7_333997

19. Phosphomannomutase, EC 5.4.2.8
   D-Mannose 1-phosphate <-> D-Mannose 6-phosphate  (cytosol)
   Genes: NODE_52_length_14751_cov_5_743400

20. Mannose-6-phosphate isomerase, EC 5.3.1.8
   D-Mannose 6-phosphate <-> D-Fructose 6-phosphate  (cytosol)

21. Phosphopentomutase, EC 5.4.2, 5.4.2.2, 5.4.2.7
   Alpha-D-Ribose 1-phosphate <-> Alpha-D-Ribose 5-phosphate  (cytosol)

Genes: NODE_36_length_24083_cov_5_408690, NODE_37_length_22380_cov_6_996596, NODE_7_length_43590_cov_7_085678, NODE_82_length_5614_cov_6_942076, NODE_58_length_12616_cov_6_699865, NODE_52_length_14751_cov_5_743400, NODE_95_length_3570_cov_7_333997